# Thiamine metabolism - Salmonella enterica subsp. enterica serovar Paratyphi A ATCC9150
KEGG pathway spt00730
Organism: Salmonella enterica subsp. enterica serovar Paratyphi A ATCC9150 (Prokaryotes > Bacteria > Enterobacteria > Salmonella)
The steps and any description are KEGG's general ones. This genome's genes are matched to them by orthology.
Class: Metabolism > Metabolism of cofactors and vitamins

Thiamine biosynthesis, prokaryotes, AIR (+ DXP/tyrosine) => TMP/TPP (module M00127, complete in this genome)
1. Sulfur-carrier protein => Adenylyl-[sulfur-carrier protein]. Sulfur-carrier protein + ATP <=> Adenylyl-[sulfur-carrier protein] + Diphosphate (R07459, EC 2.7.7.73). Catalysed by sulfur carrier protein ThiS adenylyltransferase: thiF (SPA3999).
2. Adenylyl-[sulfur-carrier protein] => Thiocarboxy-[sulfur-carrier protein]. [Enzyme]-S-sulfanylcysteine + Adenylyl-[sulfur-carrier protein] + Reduced acceptor <=> AMP + Thiocarboxy-[sulfur-carrier protein] + [Enzyme]-cysteine + Acceptor (R07461, EC 2.8.1.4). Catalysed by tRNA uracil 4-sulfurtransferase: thiI (SPA2298).
3. New starting compound: L-Tyrosine => Iminoglycine. L-Tyrosine + S-Adenosyl-L-methionine + Reduced acceptor <=> Iminoglycine + 4-Cresol + 5'-Deoxyadenosine + L-Methionine + Acceptor (R10246, EC 4.1.99.19). Catalysed by 2-iminoacetate synthase: thiH (SPA3996).
4. 1-Deoxy-D-xylulose 5-phosphate + Iminoglycine + Thiocarboxy-[sulfur-carrier protein] => 2-[(2R,5Z)-2-Carboxy-4-methylthiazol-5(2H)-ylidene]ethyl phosphate. 1-Deoxy-D-xylulose 5-phosphate + Iminoglycine + Thiocarboxy-[sulfur-carrier protein] <=> 2-[(2R,5Z)-2-Carboxy-4-methylthiazol-5(2H)-ylidene]ethyl phosphate + Sulfur-carrier protein + 2 H2O (R10247, EC 2.8.1.10). Catalysed by thiazole synthase: thiG (SPA3997).
5. 2-[(2R,5Z)-2-Carboxy-4-methylthiazol-5(2H)-ylidene]ethyl phosphate => 2-(2-Carboxy-4-methylthiazol-5-yl)ethyl phosphate. Reaction R09977. No gene is listed for this step.
6. New starting compound: Aminoimidazole ribotide => 4-Amino-2-methyl-5-(phosphooxymethyl)pyrimidine. Aminoimidazole ribotide + S-Adenosyl-L-methionine <=> 4-Amino-2-methyl-5-(phosphooxymethyl)pyrimidine + 5'-Deoxyadenosine + L-Methionine + Formate + CO (R03472, EC 4.1.99.17). Catalysed by phosphomethylpyrimidine synthase: thiC (SPA4001).
7. 4-Amino-2-methyl-5-(phosphooxymethyl)pyrimidine => 4-Amino-5-hydroxymethyl-2-methylpyrimidine diphosphate. ATP + 4-Amino-2-methyl-5-(phosphooxymethyl)pyrimidine <=> ADP + 4-Amino-5-hydroxymethyl-2-methylpyrimidine diphosphate (R04509, EC 2.7.4.7). Catalysed by hydroxymethylpyrimidine/phosphomethylpyrimidine kinase: thiD (SPA0706).
8. 4-Amino-5-hydroxymethyl-2-methylpyrimidine diphosphate + 2-(2-Carboxy-4-methylthiazol-5-yl)ethyl phosphate => Thiamin monophosphate. 4-Amino-5-hydroxymethyl-2-methylpyrimidine diphosphate + 2-(2-Carboxy-4-methylthiazol-5-yl)ethyl phosphate <=> Thiamin monophosphate + Diphosphate + CO2 (R10712, EC 2.5.1.3). Catalysed by thiamine-phosphate pyrophosphorylase: thiE (SPA4000).
9. Thiamin monophosphate => Thiamin diphosphate. ATP + Thiamin monophosphate <=> ADP + Thiamin diphosphate (R00617, EC 2.7.4.16). Catalysed by thiamine-monophosphate kinase: thiL (SPA2304).

Thiamine salvage pathway, HMP/HET => TMP (module M00899, complete in this genome)
1. 5-(2-Hydroxyethyl)-4-methylthiazole => 4-Methyl-5-(2-phosphooxyethyl)thiazole. ATP + 5-(2-Hydroxyethyl)-4-methylthiazole <=> ADP + 4-Methyl-5-(2-phosphooxyethyl)thiazole (R04448, EC 2.7.1.50). Catalysed by hydroxyethylthiazole kinase: thiM (SPA0705).
2. New starting compound: 4-Amino-5-hydroxymethyl-2-methylpyrimidine => 4-Amino-2-methyl-5-(phosphooxymethyl)pyrimidine. ATP + 4-Amino-5-hydroxymethyl-2-methylpyrimidine <=> ADP + 4-Amino-2-methyl-5-(phosphooxymethyl)pyrimidine (R03471, EC 2.7.1.49). Catalysed by hydroxymethylpyrimidine/phosphomethylpyrimidine kinase: thiD.
3. 4-Amino-2-methyl-5-(phosphooxymethyl)pyrimidine => 4-Amino-5-hydroxymethyl-2-methylpyrimidine diphosphate. Reaction R04509 (thiD), as in step 7 of module M00127.
4. 4-Amino-5-hydroxymethyl-2-methylpyrimidine diphosphate + 4-Methyl-5-(2-phosphooxyethyl)thiazole => Thiamin monophosphate. 4-Amino-5-hydroxymethyl-2-methylpyrimidine diphosphate + 4-Methyl-5-(2-phosphooxyethyl)thiazole <=> Diphosphate + Thiamin monophosphate (R03223, EC 2.5.1.3). Catalysed by thiamine-phosphate pyrophosphorylase: thiE.

Further reactions
Thiamin monophosphate => Thiamine. Thiamin monophosphate + H2O <=> Thiamine + Orthophosphate (R02135, EC 3.1.3.100). Catalysed by ribosome biogenesis GTPase / thiamine phosphate phosphatase: yjeQ (SPA4166).
Thiamin diphosphate => Thiamin monophosphate. Thiamin diphosphate + H2O <=> Thiamin monophosphate + Orthophosphate (R00615, EC 3.6.1.-). Catalysed by ribosome biogenesis GTPase / thiamine phosphate phosphatase: yjeQ.
Thiamin diphosphate => Thiamin triphosphate. Thiamin diphosphate + ADP <=> Thiamin triphosphate + AMP (R11319, EC 2.7.4.3). Catalysed by adenylate kinase: adk (SPA2234).
Thiamine => Thiamin monophosphate. ATP + Thiamine <=> ADP + Thiamin monophosphate (R02134, EC 2.7.1.89). Catalysed by thiamine kinase: ycfN (SPA1643).
D-Glyceraldehyde 3-phosphate + Pyruvate => 1-Deoxy-D-xylulose 5-phosphate. Pyruvate + D-Glyceraldehyde 3-phosphate <=> 1-Deoxy-D-xylulose 5-phosphate + CO2 (R05636, EC 2.2.1.7). Catalysed by 1-deoxy-D-xylulose-5-phosphate synthase: dxs (SPA2301).
[Enzyme]-cysteine + L-Cysteine => [Enzyme]-S-sulfanylcysteine. [Enzyme]-cysteine + L-Cysteine <=> [Enzyme]-S-sulfanylcysteine + L-Alanine (R07460, EC 2.8.1.7). Catalysed by cysteine desulfurase: nifS (SPA0323).

Modules complete in this genome
Thiamine biosynthesis, prokaryotes, AIR (+ DXP/tyrosine) => TMP/TPP (M00127)
Thiamine salvage pathway, HMP/HET => TMP (M00899)
